Cardiolipin Biosynthesis CL(i-12:0/i-15:0/23:0/i-24:0) (PW412483)

Organism: Homo sapiens
Category: Metabolic

Description:
Cardiolipin (CL) is an important component of the inner mitochondrial membrane where it constitutes about 20% of the total lipid composition. It is essential for the optimal function of numerous enzymes that are involved in mitochondrial energy metabolism (Wikipedia). Cardiolipin biosynthesis occurs mainly in the mitochondria, but there also exists an alternative synthesis route for CDP-diacylglycerol that takes place in the endoplasmic reticulum. This second route may supplement this pathway. All membrane-localized enzymes are coloured dark green in the image. First, dihydroxyacetone phosphate (or glycerone phosphate) from glycolysis is used by the cytosolic enzyme glycerol-3-phosphate dehydrogenase [NAD(+)] to synthesize sn-glycerol 3-phosphate. Second, the mitochondrial outer membrane enzyme glycerol-3-phosphate acyltransferase esterifies an acyl-group to the sn-1 position of sn-glycerol 3-phosphate to form 1-acyl-sn-glycerol 3-phosphate (lysophosphatidic acid or LPA). Third, the enzyme 1-acyl-sn-glycerol-3-phosphate acyltransferase converts LPA into phosphatidic acid (PA or 1,2-diacyl-sn-glycerol 3-phosphate) by esterifying an acyl-group to the sn-2 position of the glycerol backbone. PA is then transferred to the inner mitochondrial membrane to continue cardiolipin synthesis. Fourth, magnesium-dependent phosphatidate cytidylyltransferase catalyzes the conversion of PA into CDP-diacylglycerol. Fifth, CDP-diacylglycerol--glycerol-3-phosphate 3-phosphatidyltransferase synthesizes phosphatidylglycerophosphate (PGP). Sixth, phosphatidylglycerophosphatase and protein-tyrosine phosphatase dephosphorylates PGP to form phosphatidylglycerol (PG). Last, cardiolipin synthase catalyzes the synthesis of cardiolipin by transferring a phosphatidyl group from a second CDP-diacylglycerol to PG. It requires a divalent metal cation cofactor.

Reactions among these elements:
1. Dihydroxyacetone phosphate + NADH => Glycerol 3-phosphate + NAD; enzyme: Glycerol-3-phosphate dehydrogenase [NAD(+)], cytoplasmic (GPD1)
2. Isododecanoyl-CoA + Glycerol 3-phosphate => Coenzyme A + LysoPA(i-12:0/0:0); enzyme: Glycerol-3-phosphate acyltransferase (GPAM)
3. LysoPA(i-12:0/0:0) + Isopentadecanoyl-CoA => PA(i-12:0/i-15:0) + Coenzyme A; enzyme: 1-Acyl-sn-glycerol-3-phosphate acyltransferase epsilon (AGPAT5)
4. Cytidine triphosphate + PA(i-12:0/i-15:0) => Pyrophosphate + CDP-DG(i-12:0/i-15:0); enzyme: Phosphatidate cytidylyltransferase 2 (CDS2)
5. CDP-DG(i-12:0/i-15:0) + Glycerol 3-phosphate => PGP(i-12:0/i-15:0) + Cytidine monophosphate; enzyme: CDP-diacylglycerol--glycerol-3-phosphate 3-phosphatidyltransferase, mitochondrial (PGS1)

Proteins:
Glycerol-3-phosphate dehydrogenase [NAD(+)], cytoplasmic (GPD1, P21695); 1-Acyl-sn-glycerol-3-phosphate acyltransferase epsilon (AGPAT5, Q9NUQ2); Phosphatidate cytidylyltransferase 2 (CDS2, O95674); CDP-diacylglycerol--glycerol-3-phosphate 3-phosphatidyltransferase, mitochondrial (PGS1, Q32NB8); Phosphatidylglycerophosphatase and protein-tyrosine phosphatase 1 (PTPMT1, Q8WUK0); Cardiolipin synthase (CRLS1, Q9UJA2); Glycerol-3-phosphate acyltransferase

Genes in the diagram:
GPAM

Metabolites:
CDP-DG(i-12:0/i-15:0); Coenzyme A; Cytidine monophosphate; Cytidine triphosphate; Dihydroxyacetone phosphate; Glycerol 3-phosphate; Hydrogen Ion; Isododecanoyl-CoA; Isopentadecanoyl-CoA; LysoPA(i-12:0/0:0); NAD; NADH; PA(i-12:0/i-15:0); PG(16:0/16:0); PGP(i-12:0/i-15:0); Phosphate; Pyrophosphate; Water

References:
PMID 16678169, PMID 21173190, PMID 22409430, PMID 16460752